One subsystem of AGORA2 Helicobacter pylori B128, a genome-scale metabolic model of Helicobacter pylori B128, version 2.01: 124 reactions and 83 genes.
Reactions are grouped by the subsystem they have in other AGORA2 strains.

1. Demand for ATP, Cytosolic
   ATP + H2O → ADP + H+ + phosphate  (cytoplasm)

2. DNA replication
   → DNA replication  (cytoplasm)
   Genes: unknown gene and HPB128_201g14 and unknown genes and HPB128_10g7 and HPB128_199g7 and unknown genes and HPB128_132g2 and (HPB128_197g22 or HPB128_11g24) and HPB128_199g88 and unknown genes and HPB128_162g4 and HPB128_10g6 and unknown genes

3. Protein biosynthesis
   → Protein biosynthesis  (cytoplasm)
   Genes: HPB128_25g34 and HPB128_172g6 and HPB128_21g195 and HPB128_16g15 and HPB128_2g8 and HPB128_16g24 and unknown gene and HPB128_10g17 and HPB128_16g6 and HPB128_16g29 and HPB128_16g31 and HPB128_21g244 and HPB128_186g46 and HPB128_3g6 and HPB128_2g13 and HPB128_16g9 and HPB128_1g17 and HPB128_RS00800 and HPB128_16g14 and HPB128_16g30 and HPB128_172g2 and HPB128_199g33 and HPB128_16g17 and HPB128_RS00805 and unknown genes and HPB128_185g5 and HPB128_21g79 and HPB128_16g19 and HPB128_2g2 and HPB128_16g33 and HPB128_182g17 and HPB128_16g27 and HPB128_141g4 and unknown gene and HPB128_16g28 and HPB128_172g10 and unknown genes and HPB128_16g32 and HPB128_16g72 and HPB128_2g12 and HPB128_RS00955 and HPB128_180g20 and HPB128_16g21 and HPB128_16g25 and HPB128_132g1 and HPB128_202g6 and HPB128_16g16 and HPB128_1g16 and HPB128_142g29 and HPB128_16g10 and HPB128_132g3 and HPB128_16g18 and HPB128_2g9 and HPB128_5g7 and HPB128_142g28 and unknown gene and HPB128_142g41 and HPB128_19g15 and HPB128_2g11 and HPB128_16g20 and unknown gene and HPB128_RS00810 and HPB128_21g80 and HPB128_132g11 and HPB128_21g102 and HPB128_3g80 and HPB128_3g62 and HPB128_25g45 and HPB128_16g26 and HPB128_156g23 and unknown genes and HPB128_3g5 and HPB128_16g8 and HPB128_3g3

4. RNA transcription
   → RNA transcription  (cytoplasm)
   Genes: HPB128_2g10 and unknown gene and HPB128_16g7 and unknown gene and HPB128_2g10 and HPB128_1g12 and HPB128_156g19 and unknown gene and HPB128_199g71 and HPB128_27g10 and HPB128_172g3 and unknown genes

Boundary reactions, cytoplasm, leaves the system: 4-Hydroxy-benzyl alcohol; 5-deoxyribose; 5-Methylthio-D-ribose; S-Adenosyl-4-methylthio-2-oxobutanoate; Sodium; Biotin; 5-Deoxyadenosine.

Boundary reactions, cytoplasm, both ways: 4,5-dihydroxy-2,3-pentanedione; Produced biomass; Peptidoglycan polymer (n-1 subunits); Sulfur.

Boundary reactions, extracellular, both ways: meso-2,6-Diaminoheptanedioate; 4-hydroxybenzoate; 7-Aminoclonazepam; Acetoacetate; Adenine; Adenosylcobalamin; 2-Oxoglutarate; L-alanine; L-alanyl-L-aspartate; L-alanyl-L-glutamine; L-alanyl-L-glutamate; L-alanylglycine; L-alanyl-L-histidine; L-alanyl-L-leucine; L-alanyl-L-threonine; 7-Amino Nitrozepam; L-arginine; L-asparagine; L-aspartate; Biotin; Butyrate; benzoate; Benzamide; calcium(2+); Cadmium; L-cysteinylglycine; Chloramphenicol; Chloride; Carbon dioxide; Co2+; Cu2+; L-cysteine; Clonazepam; Fe2+; Fe3+; Folate; Formate; D-Galactose; D-glucose; D-gluconate; L-glutamine; L-glutamate; Glycine; Glycyl-L-asparagine; Glycyl-L-aspartate; glycine betaine; Glycerol; Gly-Cys; Glycyl-L-glutamine; Glycyl-L-glutamate; Glycylleucine; Glycyl-L-methionine; Glycylphenylalanine; Glycylproline; Glycyl-L-tyrosine; Guanosine; proton; Water; Hydrogen sulfide; Hg2+; L-histidine; Hypoxanthine; L-isoleucine; potassium; L-lactate; lanosterol; L-leucine; L-lysine; L-malate; D-Methionine; L-methionine; L-methionyl-L-alanine; L-methionine-R-sulfoxide; L-Methionine Sulfoxide; magnesium; Mn2+; Menaquinone 8; Sodium; Nicotinamide; Nitrosochloramphenicol; Ammonium; nickel; Nitrazepam, Benzalin, Neozepam; O2; Lead; L-phenylalanine; Protoheme; hydrogenphosphate; Pimelate; (R)-Pantothenate; L-proline; Putrescine; Pyridoxine; Pyruvate; Ubiquinone-8; Riboflavin; L-serine; Siroheme; sulfate; Spermidine; Succinate; Thiamin; L-threonine; Thymidine; L-tryptophan; L-tyrosine; Urea; L-valine; Zinc.

Subsystem: Exchange/demand reaction